# Protein export - Metallosphaera sedula Ron 12/II
KEGG pathway mpru03060
Organism: Metallosphaera sedula Ron 12/II (Prokaryotes > Archaea > Thermoproteota > Metallosphaera)
Genes are placed on KEGG's reference pathway by orthology. The organism may not use every step.
Class: Genetic Information Processing > Folding, sorting and degradation

## Genes
  secY (DFR88_06095): preprotein translocase subunit SecY [K03076]
  DFR88_09450: signal recognition particle protein [K03106; EC 3.6.5.4]
  ffs (DFR88_07330): signal recognition particle sRNA [K01983]
  DFR88_10120: signal recognition particle-docking protein FtsY [K03110]
  DFR88_05775: hypothetical protein [K03105]
  tatA (DFR88_02595): twin-arginine translocase TatA/TatE family subunit [K03116]
  tatC (DFR88_02585): twin-arginine translocase subunit TatC [K03118]
  DFR88_00050: signal peptidase I [K13280; EC 3.4.21.89]
  DFR88_09920: signal peptidase I [K13280; EC 3.4.21.89]
